# Cardiolipin Biosynthesis CL(i-13:0/i-15:0/i-14:0/i-22:0) (SMP0058023, PW058948)

Organism: Homo sapiens
Category: Metabolite Pathway / Disease

## Summary
Cardiolipin (CL) is an important component of the inner mitochondrial membrane where it constitutes about 20% of the total lipid composition. It is essential for the optimal function of numerous enzymes that are involved in mitochondrial energy metabolism. (Wikipedia) Cardiolipin biosynthesis occurs mainly in the mitochondria, but there also exists an alternative synthesis route for CDP-diacylglycerol that takes place in the endoplasmic reticulum. This second route may supplement this pathway. All membrane-localized enzymes are coloured dark green in the image. First, dihydroxyacetone phosphate (or glycerone phosphate) from glycolysis is used by the cytosolic enzyme glycerol-3-phosphate dehydrogenase [NAD(+)] to synthesize sn-glycerol 3-phosphate. Second, the mitochondrial outer membrane enzyme glycerol-3-phosphate acyltransferase esterifies an acyl-group to the sn-1 position of sn-glycerol 3-phosphate to form 1-acyl-sn-glycerol 3-phosphate (lysophosphatidic acid or LPA). Third, the enzyme 1-acyl-sn-glycerol-3-phosphate acyltransferase converts LPA into phosphatidic acid (PA or 1,2-diacyl-sn-glycerol 3-phosphate) by esterifying an acyl-group to the sn-2 position of the glycerol backbone. PA is then transferred to the inner mitochondrial membrane to continue cardiolipin synthesis. Fourth, magnesium-dependent phosphatidate cytidylyltransferase catalyzes the conversion of PA into CDP-diacylglycerol. Fifth, CDP-diacylglycerol--glycerol-3-phosphate 3-phosphatidyltransferase synthesizes phosphatidylglycerophosphate (PGP). Sixth, phosphatidylglycerophosphatase and protein-tyrosine phosphatase dephosphorylates PGP to form phosphatidylglycerol (PG). Last, cardiolipin synthase catalyzes the synthesis of cardiolipin by transferring a phosphatidyl group from a second CDP-diacylglycerol to PG. It requires a divalent metal cation cofactor. Newly synthesized cardiolipins undergo remodeling, a process carried out by the enzyme tafazzin. A mutated tafazzin gene disrupts this post-synthetic remodeling and causes Barth syndrome (BTHS), an X-linked human disease (PMID: 16973164). BTHS patients seem to lack acyl specificity and consequently, many potential cardiolipin species can exist (PMID: 16226238).

## Proteins
Phosphatidate cytidylyltransferase 2 (CDS2, O95674); Cardiolipin synthase (CRLS1, Q9UJA2); CDP-diacylglycerol--glycerol-3-phosphate 3-phosphatidyltransferase, mitochondrial (PGS1, Q32NB8); Glycerol-3-phosphate acyltransferase 1, mitochondrial (GPAM, Q9HCL2); Glycerol-3-phosphate dehydrogenase [NAD(+)], cytoplasmic (GPD1, P21695); Phosphatidylglycerophosphatase and protein-tyrosine phosphatase 1 (PTPMT1, Q8WUK0); 1-acyl-sn-glycerol-3-phosphate acyltransferase epsilon (AGPAT5, Q9NUQ2)

## Metabolites
CDP-DG(i-13:0/i-15:0); CDP-DG(i-14:0/i-22:0); CL(i-13:0/i-15:0/i-14:0/i-22:0); Coenzyme A; Cytidine monophosphate; Cytidine triphosphate; Dihydroxyacetone phosphate; Glycerol 3-phosphate; Hydrogen Ion; Isopentadecanoyl-CoA; Isotridecanoyl-CoA; LPA(i-13:0/0:0); NAD; NADH; PA(i-13:0/i-15:0); PG(i-13:0/i-15:0); PGP(i-13:0/i-15:0); Phosphate; Pyrophosphate; Water

## Steps
1. NADH + Dihydroxyacetone phosphate + Hydrogen Ion => NAD + Glycerol 3-phosphate; catalyst: Glycerol-3-phosphate dehydrogenase [NAD(+)], cytoplasmic (GPD1)
2. Isotridecanoyl-CoA + Glycerol 3-phosphate => Coenzyme A + LPA(i-13:0/0:0); catalyst: Glycerol-3-phosphate acyltransferase 1, mitochondrial (GPAM)
3. LPA(i-13:0/0:0) + Isopentadecanoyl-CoA => Coenzyme A + PA(i-13:0/i-15:0); catalyst: 1-acyl-sn-glycerol-3-phosphate acyltransferase epsilon (AGPAT5)
4. PA(i-13:0/i-15:0) + Cytidine triphosphate => CDP-DG(i-13:0/i-15:0) + Pyrophosphate; catalyst: Phosphatidate cytidylyltransferase 2 (CDS2); EC 2.7.7.41
5. CDP-DG(i-13:0/i-15:0) + Glycerol 3-phosphate => Cytidine monophosphate + PGP(i-13:0/i-15:0); catalyst: CDP-diacylglycerol--glycerol-3-phosphate 3-phosphatidyltransferase, mitochondrial (PGS1); EC 2.7.8.5
6. Water + PGP(i-13:0/i-15:0) => PG(i-13:0/i-15:0) + Phosphate; catalyst: Phosphatidylglycerophosphatase and protein-tyrosine phosphatase 1 (PTPMT1)
7. PG(i-13:0/i-15:0) + CDP-DG(i-14:0/i-22:0) => Cytidine monophosphate + CL(i-13:0/i-15:0/i-14:0/i-22:0); catalyst: Cardiolipin synthase (CRLS1)

## Linked pathways
Glycolysis via Dihydroxyacetone phosphate

## References
PMID 16678169, PMID 21173190, PMID 22409430, PMID 18238778, PMID 16460752, PMID 24549054, PMID 7772607, PMID 14702039, PMID 17974005